Cardiolipin Biosynthesis CL(i-12:0/i-21:0/i-15:0/i-14:0) (SMP0054141, PW055049)

Organism: Homo sapiens
Category: Disease

Summary
Cardiolipin (CL) is an important component of the inner mitochondrial membrane where it constitutes about 20% of the total lipid composition. It is essential for the optimal function of numerous enzymes that are involved in mitochondrial energy metabolism. (Wikipedia) Cardiolipin biosynthesis occurs mainly in the mitochondria, but there also exists an alternative synthesis route for CDP-diacylglycerol that takes place in the endoplasmic reticulum. This second route may supplement this pathway. All membrane-localized enzymes are coloured dark green in the image. First, dihydroxyacetone phosphate (or glycerone phosphate) from glycolysis is used by the cytosolic enzyme glycerol-3-phosphate dehydrogenase [NAD(+)] to synthesize sn-glycerol 3-phosphate. Second, the mitochondrial outer membrane enzyme glycerol-3-phosphate acyltransferase esterifies an acyl-group to the sn-1 position of sn-glycerol 3-phosphate to form 1-acyl-sn-glycerol 3-phosphate (lysophosphatidic acid or LPA). Third, the enzyme 1-acyl-sn-glycerol-3-phosphate acyltransferase converts LPA into phosphatidic acid (PA or 1,2-diacyl-sn-glycerol 3-phosphate) by esterifying an acyl-group to the sn-2 position of the glycerol backbone. PA is then transferred to the inner mitochondrial membrane to continue cardiolipin synthesis. Fourth, magnesium-dependent phosphatidate cytidylyltransferase catalyzes the conversion of PA into CDP-diacylglycerol. Fifth, CDP-diacylglycerol--glycerol-3-phosphate 3-phosphatidyltransferase synthesizes phosphatidylglycerophosphate (PGP). Sixth, phosphatidylglycerophosphatase and protein-tyrosine phosphatase dephosphorylates PGP to form phosphatidylglycerol (PG). Last, cardiolipin synthase catalyzes the synthesis of cardiolipin by transferring a phosphatidyl group from a second CDP-diacylglycerol to PG. It requires a divalent metal cation cofactor. Newly synthesized cardiolipins undergo remodeling, a process carried out by the enzyme tafazzin. A mutated tafazzin gene disrupts this post-synthetic remodeling and causes Barth syndrome (BTHS), an X-linked human disease (PMID: 16973164). BTHS patients seem to lack acyl specificity and consequently, many potential cardiolipin species can exist (PMID: 16226238).

Steps
1. NADH + Dihydroxyacetone phosphate + Hydrogen Ion => NAD + Glycerol 3-phosphate; catalyst: Glycerol-3-phosphate dehydrogenase [NAD(+)], cytoplasmic (GPD1)
2. Isododecanoyl-CoA + Glycerol 3-phosphate => Coenzyme A + LPA(i-12:0/0:0); catalyst: Glycerol-3-phosphate acyltransferase 1, mitochondrial (GPAM)
3. LPA(i-12:0/0:0) + Isoheneicosanoyl-CoA => Coenzyme A + PA(i-12:0/i-21:0); catalyst: 1-acyl-sn-glycerol-3-phosphate acyltransferase epsilon (AGPAT5)
4. Cytidine triphosphate + PA(i-12:0/i-21:0) => CDP-DG(i-12:0/i-21:0) + Pyrophosphate; catalyst: Phosphatidate cytidylyltransferase 2 (CDS2); EC 2.7.7.41
5. CDP-DG(i-12:0/i-21:0) + Glycerol 3-phosphate => Cytidine monophosphate + PGP(i-12:0/i-21:0); catalyst: CDP-diacylglycerol--glycerol-3-phosphate 3-phosphatidyltransferase, mitochondrial (PGS1); EC 2.7.8.5
6. Water + PGP(i-12:0/i-21:0) => Phosphate + PG(i-12:0/i-21:0); catalyst: Phosphatidylglycerophosphatase and protein-tyrosine phosphatase 1 (PTPMT1)
7. CDP-DG(i-15:0/i-14:0) + PG(i-12:0/i-21:0) => Cytidine monophosphate + CL(i-12:0/i-21:0/i-15:0/i-14:0); catalyst: Cardiolipin synthase (CRLS1)

Linked pathways
Glycolysis via Dihydroxyacetone phosphate

Proteins
Phosphatidate cytidylyltransferase 2 (CDS2, O95674); Cardiolipin synthase (CRLS1, Q9UJA2); CDP-diacylglycerol--glycerol-3-phosphate 3-phosphatidyltransferase, mitochondrial (PGS1, Q32NB8); Glycerol-3-phosphate acyltransferase 1, mitochondrial (GPAM, Q9HCL2); Glycerol-3-phosphate dehydrogenase [NAD(+)], cytoplasmic (GPD1, P21695); Phosphatidylglycerophosphatase and protein-tyrosine phosphatase 1 (PTPMT1, Q8WUK0); 1-acyl-sn-glycerol-3-phosphate acyltransferase epsilon (AGPAT5, Q9NUQ2)

Metabolites
CDP-DG(i-12:0/i-21:0); CDP-DG(i-15:0/i-14:0); CL(i-12:0/i-21:0/i-15:0/i-14:0); Coenzyme A; Cytidine monophosphate; Cytidine triphosphate; Dihydroxyacetone phosphate; Glycerol 3-phosphate; Hydrogen Ion; Isododecanoyl-CoA; Isoheneicosanoyl-CoA; LPA(i-12:0/0:0); NAD; NADH; PA(i-12:0/i-21:0); PG(i-12:0/i-21:0); PGP(i-12:0/i-21:0); Phosphate; Pyrophosphate; Water

References
PMID 16678169, PMID 21173190, PMID 22409430, PMID 18238778, PMID 16460752, PMID 24549054, PMID 7772607, PMID 14702039, PMID 17974005